Fatty acid synthesis in Staphylococcus aureus M0831
Subsystem of AGORA2 Staphylococcus aureus M0831, a genome-scale metabolic model of Staphylococcus aureus M0831, version 2.01. It holds 124 reactions and 11 genes.

1. 2-methylpropionyl-ACPmalonyl-[acyl-carrier-protein] C-acyltransferase (decarboxylating) (3OAS2M3), EC 2.3.1.41
   2-methylpropionyl-ACP,isobutyryl-ACP + H+ + Malonyl-[acyl-carrier protein] => 4-methyl-3-oxo-pentanoyl-ACP + acyl carrier protein + CO2  (cytosol)
   Genes: B464_RS05535 and B464_RS05540

2. 4-methyl-3-oxo-pentanoyl-ACPNADP+ oxidoreductase (3OAR4M5), EC 1.1.1.100
   4-methyl-3-oxo-pentanoyl-ACP + H+ + NADPH <=> 4-methyl-3-hydroxy-pentanoyl-ACP + NADP+  (cytosol)
   Genes: B464_RS07150

3. 3-methylbutanoyl-ACPmalonyl-[acyl-carrier-protein] C-acyltransferase (decarboxylating) (3OAS3M4), EC 2.3.1.41
   3-methylbutanoyl-ACP,isovaleryl-ACP + H+ + Malonyl-[acyl-carrier protein] => 5-methyl-3-oxo-hexanoyl-ACP + acyl carrier protein + CO2  (cytosol)
   Genes: B464_RS05535 and B464_RS05540

4. 5-methyl-3-oxo-hexanoyl-ACPNADP+ oxidoreductase (3OAR5M6), EC 1.1.1.100
   5-methyl-3-oxo-hexanoyl-ACP + H+ + NADPH <=> 5-methyl-3-hydroxy-hexanoyl-ACP + NADP+  (cytosol)
   Genes: B464_RS07150

5. 5-methyl-3-hydroxy-hexanoyl-ACP hydro-lyase (3HAD5M6), EC 4.2.1.59
   5-methyl-3-hydroxy-hexanoyl-ACP => 5-methyl-trans-hex-2-enoyl-ACP + H2O  (cytosol)

6. 5-methyl-trans-hex-2-enoyl-ACPNAD+ oxidoreductase (A-specific) (EAR5M6x), EC 1.3.1.9
   5-methyl-trans-hex-2-enoyl-ACP + H+ + NADH => 5-methyl-hexanoyl-ACP + NAD+  (cytosol)
   Genes: B464_RS05670

7. 5-methyl-hexanoyl-ACPmalonyl-[acyl-carrier-protein] C-acyltransferase (decarboxylating) (3OAS5M6), EC 2.3.1.41
   5-methyl-hexanoyl-ACP + H+ + Malonyl-[acyl-carrier protein] => 7-methyl-3-oxo-octanoyl-ACP + acyl carrier protein + CO2  (cytosol)
   Genes: B464_RS05535 and B464_RS05540

8. 7-methyl-3-oxo-octanoyl-ACPNADP+ oxidoreductase (3OAR7M8), EC 1.1.1.100
   7-methyl-3-oxo-octanoyl-ACP + H+ + NADPH <=> 7-methyl-3-hydroxy-octanoyl-ACP + NADP+  (cytosol)
   Genes: B464_RS07150

9. 7-methyl-3-hydroxy-octanoyl-ACP hydro-lyase (3HAD7M8), EC 4.2.1.59
   7-methyl-3-hydroxy-octanoyl-ACP => 7-methyl-trans-oct-2-enoyl-ACP + H2O  (cytosol)

10. 7-methyl-trans-oct-2-enoyl-ACPNAD+ oxidoreductase (A-specific) (EAR7M8x), EC 1.3.1.9
   7-methyl-trans-oct-2-enoyl-ACP + H+ + NADH => 7-methyl-octanoyl-ACP + NAD+  (cytosol)
   Genes: B464_RS05670

11. 7-methyl-octanoyl-ACPmalonyl-[acyl-carrier-protein] C-acyltransferase (decarboxylating) (3OAS7M8), EC 2.3.1.41
   7-methyl-octanoyl-ACP + H+ + Malonyl-[acyl-carrier protein] => 9-methyl-3-oxo-decanoyl-ACP + acyl carrier protein + CO2  (cytosol)
   Genes: B464_RS05535 and B464_RS05540

12. 9-methyl-3-oxo-decanoyl-ACPNADP+ oxidoreductase (3OAR9M10), EC 1.1.1.100
   9-methyl-3-oxo-decanoyl-ACP + H+ + NADPH <=> 9-methyl-3-hydroxy-decanoyl-ACP + NADP+  (cytosol)
   Genes: B464_RS07150

13. 9-methyl-3-hydroxy-decanoyl-ACP hydro-lyase (3HAD9M10), EC 4.2.1.59
   9-methyl-3-hydroxy-decanoyl-ACP => 9-methyl-trans-dec-2-enoyl-ACP + H2O  (cytosol)

14. 9-methyl-trans-dec-2-enoyl-ACPNAD+ oxidoreductase (A-specific) (EAR9M10x), EC 1.3.1.9
   9-methyl-trans-dec-2-enoyl-ACP + H+ + NADH => 9-methyl-decanoyl-ACP + NAD+  (cytosol)
   Genes: B464_RS05670

15. 9-methyl-decanoyl-ACPmalonyl-[acyl-carrier-protein] C-acyltransferase (decarboxylating) (3OAS9M10), EC 2.3.1.41
   9-methyl-decanoyl-ACP + H+ + Malonyl-[acyl-carrier protein] => 11-methyl-3-oxo-dodecanoyl-ACP + acyl carrier protein + CO2  (cytosol)
   Genes: B464_RS05535 and B464_RS05540

16. 11-methyl-3-oxo-dodecanoyl-ACPNADP+ oxidoreductase (3OAR11M12), EC 1.1.1.100
   11-methyl-3-oxo-dodecanoyl-ACP + H+ + NADPH <=> 11-methyl-3-hydroxy-dodecanoyl-ACP + NADP+  (cytosol)
   Genes: B464_RS07150

17. 11-methyl-3-hydroxy-dodecanoyl-ACP hydro-lyase (3HAD11M12), EC 4.2.1.59
   11-methyl-3-hydroxy-dodecanoyl-ACP => 11-methyl-trans-dodec-2-enoyl-ACP + H2O  (cytosol)

18. 11-methyl-trans-dodec-2-enoyl-ACPNAD+ oxidoreductase (A-specific) (EAR11M12x), EC 1.3.1.9
   11-methyl-trans-dodec-2-enoyl-ACP + H+ + NADH => 11-methyl-dodecanoyl-ACP + NAD+  (cytosol)
   Genes: B464_RS05670

19. 11-methyl-dodecanoyl-ACPmalonyl-[acyl-carrier-protein] C-acyltransferase (decarboxylating) (3OAS11M12), EC 2.3.1.41
   11-methyl-dodecanoyl-ACP + H+ + Malonyl-[acyl-carrier protein] => 13-methyl-3-oxo-tetra-decanoyl-ACP + acyl carrier protein + CO2  (cytosol)
   Genes: B464_RS05540 and B464_RS05535

20. 13-methyl-3-oxo-tetra-decanoyl-ACPNADP+ oxidoreductase (3OAR13M14), EC 1.1.1.100
   13-methyl-3-oxo-tetra-decanoyl-ACP + H+ + NADPH <=> 13-methyl-3-hydroxy-tetra-decanoyl-ACP + NADP+  (cytosol)
   Genes: B464_RS07150

21. 13-methyl-3-hydroxy-tetra-decanoyl-ACP hydro-lyase (3HAD13M14), EC 4.2.1.59
   13-methyl-3-hydroxy-tetra-decanoyl-ACP => 13-methyl-trans-tetra-dec-2-enoyl-ACP + H2O  (cytosol)

22. 13-methyl-trans-tetra-dec-2-enoyl-ACPNAD+ oxidoreductase (A-specific) (EAR13M14x), EC 1.3.1.9
   13-methyl-trans-tetra-dec-2-enoyl-ACP + H+ + NADH => 13-methyl-tetra-decanoyl-ACP + NAD+  (cytosol)
   Genes: B464_RS05670

23. 13-methyl-tetra-decanoyl-ACPmalonyl-[acyl-carrier-protein] C-acyltransferase (decarboxylating) (3OAS13M14), EC 2.3.1.41
   13-methyl-tetra-decanoyl-ACP + H+ + Malonyl-[acyl-carrier protein] => 15-methyl-3-oxo-hexa-decanoyl-ACP + acyl carrier protein + CO2  (cytosol)
   Genes: B464_RS05535 and B464_RS05540

24. 15-methyl-3-oxo-hexa-decanoyl-ACPNADP+ oxidoreductase (3OAR15M16), EC 1.1.1.100
   15-methyl-3-oxo-hexa-decanoyl-ACP + H+ + NADPH <=> 15-methyl-3-hydroxy-hexa-decanoyl-ACP + NADP+  (cytosol)
   Genes: B464_RS07150

25. 15-methyl-3-hydroxy-hexa-decanoyl-ACP hydro-lyase (3HAD15M16), EC 4.2.1.59
   15-methyl-3-hydroxy-hexa-decanoyl-ACP => 15-methyl-trans-hexa-dec-2-enoyl-ACP + H2O  (cytosol)

26. 15-methyl-trans-hexa-dec-2-enoyl-ACPNAD+ oxidoreductase (A-specific) (EAR15M16x), EC 1.3.1.9
   15-methyl-trans-hexa-dec-2-enoyl-ACP + H+ + NADH => 15-methyl-hexa-decanoyl-ACP + NAD+  (cytosol)
   Genes: B464_RS05670

27. 4-methyl-3-oxo-hexanoyl-ACPmalonyl-[acyl-carrier-protein] C-acyltransferase (decarboxylating) (3OAS4M3O6), EC 2.3.1.41
   2-methylbutanoyl-ACP,2-methylbutyryl-ACP + H+ + Malonyl-[acyl-carrier protein] => 4-methyl-3-oxo-hexanoyl-ACP + acyl carrier protein + CO2  (cytosol)
   Genes: B464_RS05535 and B464_RS05540

28. 4-methyl-3-oxo-hexanoyl-ACPNADP+ oxidoreductase (3OAR4M6), EC 1.1.1.100
   4-methyl-3-oxo-hexanoyl-ACP + H+ + NADPH <=> 4-methyl-3-hydroxy-hexanoyl-ACP + NADP+  (cytosol)
   Genes: B464_RS07150

29. 4-methyl-3-hydroxy-hexanoyl-ACP hydro-lyase (3HAD4M6), EC 4.2.1.59
   4-methyl-3-hydroxy-hexanoyl-ACP => 4-methyl-trans-hex-2-enoyl-ACP + H2O  (cytosol)

30. 4-methyl-trans-hex-2-enoyl-ACPNAD+ oxidoreductase (A-specific) (EAR4M6x), EC 1.3.1.9
   4-methyl-trans-hex-2-enoyl-ACP + H+ + NADH => 4-methyl-hexanoyl-ACP + NAD+  (cytosol)
   Genes: B464_RS05670

31. 4-methyl-hexanoyl-ACPmalonyl-[acyl-carrier-protein] C-acyltransferase (decarboxylating) (3OAS4M6), EC 2.3.1.41
   4-methyl-hexanoyl-ACP + H+ + Malonyl-[acyl-carrier protein] => 6-methyl-3-oxo-octanoyl-ACP + acyl carrier protein + CO2  (cytosol)
   Genes: B464_RS05535 and B464_RS05540

32. 6-methyl-3-oxo-octanoyl-ACPNADP+ oxidoreductase (3OAR6M8), EC 1.1.1.100
   6-methyl-3-oxo-octanoyl-ACP + H+ + NADPH <=> 6-methyl-3-hydroxy-octanoyl-ACP + NADP+  (cytosol)
   Genes: B464_RS07150

33. 6-methyl-3-hydroxy-octanoyl-ACP hydro-lyase (3HAD6M8), EC 4.2.1.59
   6-methyl-3-hydroxy-octanoyl-ACP => 6-methyl-trans-oct-2-enoyl-ACP + H2O  (cytosol)

34. 6-methyl-trans-oct-2-enoyl-ACPNAD+ oxidoreductase (A-specific) (EAR6M8x), EC 1.3.1.9
   6-methyl-trans-oct-2-enoyl-ACP + H+ + NADH => 6-methyl-octanoyl-ACP + NAD+  (cytosol)
   Genes: B464_RS05670

35. 6-methyl-octanoyl-ACPmalonyl-[acyl-carrier-protein] C-acyltransferase (decarboxylating) (3OAS6M8), EC 2.3.1.41
   6-methyl-octanoyl-ACP + H+ + Malonyl-[acyl-carrier protein] => 8-methyl-3-oxo-decanoyl-ACP + acyl carrier protein + CO2  (cytosol)
   Genes: B464_RS05540 and B464_RS05535

36. 8-methyl-3-oxo-decanoyl-ACPNADP+ oxidoreductase (3OAR8M10), EC 1.1.1.100
   8-methyl-3-oxo-decanoyl-ACP + H+ + NADPH <=> 8-methyl-3-hydroxy-decanoyl-ACP + NADP+  (cytosol)
   Genes: B464_RS07150

37. 8-methyl-3-hydroxy-decanoyl-ACP hydro-lyase (3HAD8M10), EC 4.2.1.59
   8-methyl-3-hydroxy-decanoyl-ACP => 8-methyl-trans-dec-2-enoyl-ACP + H2O  (cytosol)

38. 8-methyl-trans-dec-2-enoyl-ACPNAD+ oxidoreductase (A-specific) (EAR8M10x), EC 1.3.1.9
   8-methyl-trans-dec-2-enoyl-ACP + H+ + NADH => 8-methyl-decanoyl-ACP + NAD+  (cytosol)
   Genes: B464_RS05670

39. 8-methyl-decanoyl-ACPmalonyl-[acyl-carrier-protein] C-acyltransferase (decarboxylating) (3OAS8M10), EC 2.3.1.41
   8-methyl-decanoyl-ACP + H+ + Malonyl-[acyl-carrier protein] => 10-methyl-3-oxo-dodecanoyl-ACP + acyl carrier protein + CO2  (cytosol)
   Genes: B464_RS05535 and B464_RS05540

40. 10-methyl-3-oxo-dodecanoyl-ACPNADP+ oxidoreductase (3OAR10M12), EC 1.1.1.100
   10-methyl-3-oxo-dodecanoyl-ACP + H+ + NADPH <=> 10-methyl-3-hydroxy-dodecanoyl-ACP + NADP+  (cytosol)
   Genes: B464_RS07150

41. 10-methyl-3-hydroxy-dodecanoyl-ACP hydro-lyase (3HAD10M12), EC 4.2.1.59
   10-methyl-3-hydroxy-dodecanoyl-ACP => 10-methyl-trans-dodec-2-enoyl-ACP + H2O  (cytosol)

42. 10-methyl-trans-dodec-2-enoyl-ACPNAD+ oxidoreductase (A-specific) (EAR10M12x), EC 1.3.1.9
   10-methyl-trans-dodec-2-enoyl-ACP + H+ + NADH => 10-methyl-dodecanoyl-ACP + NAD+  (cytosol)
   Genes: B464_RS05670

43. 10-methyl-dodecanoyl-ACPmalonyl-[acyl-carrier-protein] C-acyltransferase (decarboxylating) (3OAS10M12), EC 2.3.1.41
   10-methyl-dodecanoyl-ACP + H+ + Malonyl-[acyl-carrier protein] => 12-methyl-3-oxo-tetra-decanoyl-ACP + acyl carrier protein + CO2  (cytosol)
   Genes: B464_RS05535 and B464_RS05540

44. 12-methyl-3-oxo-tetra-decanoyl-ACPNADP+ oxidoreductase (3OAR12M14), EC 1.1.1.100
   12-methyl-3-oxo-tetra-decanoyl-ACP + H+ + NADPH <=> 12-methyl-3-hydroxy-tetra-decanoyl-ACP + NADP+  (cytosol)
   Genes: B464_RS07150

45. 12-methyl-3-hydroxy-tetra-decanoyl-ACP hydro-lyase (3HAD12M14), EC 4.2.1.59
   12-methyl-3-hydroxy-tetra-decanoyl-ACP => 12-methyl-trans-tetra-dec-2-enoyl-ACP + H2O  (cytosol)

46. 12-methyl-trans-tetra-dec-2-enoyl-ACPNAD+ oxidoreductase (A-specific) (EAR12M14x), EC 1.3.1.9
   12-methyl-trans-tetra-dec-2-enoyl-ACP + H+ + NADH => 12-methyl-tetra-decanoyl-ACP + NAD+  (cytosol)
   Genes: B464_RS05670

47. 12-methyl-tetra-decanoyl-ACPmalonyl-[acyl-carrier-protein] C-acyltransferase (decarboxylating) (3OAS12M14), EC 2.3.1.41
   12-methyl-tetra-decanoyl-ACP + H+ + Malonyl-[acyl-carrier protein] => 14-methyl-3-oxo-hexa-decanoyl-ACP + acyl carrier protein + CO2  (cytosol)
   Genes: B464_RS05535 and B464_RS05540

48. 14-methyl-3-oxo-hexa-decanoyl-ACPNADP+ oxidoreductase (3OAR14M16), EC 1.1.1.100
   14-methyl-3-oxo-hexa-decanoyl-ACP + H+ + NADPH <=> 14-methyl-3-hydroxy-hexa-decanoyl-ACP + NADP+  (cytosol)
   Genes: B464_RS07150

49. 14-methyl-3-hydroxy-hexa-decanoyl-ACP hydro-lyase (3HAD14M16), EC 4.2.1.59
   14-methyl-3-hydroxy-hexa-decanoyl-ACP => 14-methyl-trans-hexa-dec-2-enoyl-ACP + H2O  (cytosol)

50. 14-methyl-trans-hexa-dec-2-enoyl-ACPNAD+ oxidoreductase (A-specific) (EAR14M16x), EC 1.3.1.9
   14-methyl-trans-hexa-dec-2-enoyl-ACP + H+ + NADH => 14-methyl-hexa-decanoyl-ACP + NAD+  (cytosol)
   Genes: B464_RS05670

51. acyl-CoA dehydrogenase (octanoyl-CoA), reversed (ACOAD3rev), EC 1.3.8.7, 1.3.8.8
   H+ + NADH + trans-Oct-2-enoyl-CoA => NAD+ + Octanoyl-CoA (n-C8:0CoA)  (cytosol)
   Genes: B464_RS13440 or B464_RS16625

52. acyl-CoA dehydrogenase (decanoyl-CoA), reversed (ACOAD4rev), EC 1.3.8.7, 1.3.8.8
   trans-Dec-2-enoyl-CoA + H+ + NADH => Decanoyl-CoA (n-C10:0CoA) + NAD+  (cytosol)
   Genes: B464_RS13440 or B464_RS16625

53. acyl-CoA dehydrogenase (dodecanoyl-CoA), reversed (ACOAD5rev), EC 1.3.8.7, 1.3.8.8
   trans-Dodec-2-enoyl-CoA + H+ + NADH => Dodecanoyl-CoA (n-C12:0CoA) + NAD+  (cytosol)
   Genes: B464_RS16625 or B464_RS13440

54. acyl-CoA dehydrogenase (tetradecanoyl-CoA), reversed (ACOAD6rev), EC 1.3.8.7, 1.3.8.8
   H+ + NADH + trans-Tetradec-2-enoyl-CoA => NAD+ + Tetradecanoyl-CoA (n-C14:0CoA)  (cytosol)
   Genes: B464_RS16625 or B464_RS13440

55. acyl-CoA dehydrogenase (hexadecanoyl-CoA), irreversible (ACOAD7i), EC 1.3.8.7, 1.3.8.8
   H+ + trans-Hexadec-2-enoyl-CoA + NADH => NAD+ + Palmitoyl-CoA (n-C16:0CoA)  (cytosol)
   Genes: B464_RS16625 or B464_RS13440

56. 10-methyl-trans-undec-2-enoyl-ACPNAD+ oxidoreductase (A-specific) (EAR10M11x), EC 1.3.1.9
   10-methyl-trans-undec-2-enoyl-ACP + H+ + NADH => 10-methyl-undecanoyl-ACP + NAD+  (cytosol)
   Genes: B464_RS05670

57. 10-methyl-undecanoyl-ACPmalonyl-[acyl-carrier-protein] C-acyltransferase (decarboxylating) (3OAS10M11), EC 2.3.1.41
   10-methyl-undecanoyl-ACP + H+ + Malonyl-[acyl-carrier protein] => 12-methyl-3-oxo-tridecanoyl-ACP + acyl carrier protein + CO2  (cytosol)
   Genes: B464_RS05535 and B464_RS05540

58. 12-methyl-3-oxo-tridecanoyl-ACPNADP+ oxidoreductase (3OAR12M13), EC 1.1.1.100
   12-methyl-3-oxo-tridecanoyl-ACP + H+ + NADPH <=> 12-methyl-3-hydroxy-tridecanoyl-ACP + NADP+  (cytosol)
   Genes: B464_RS07150

59. 12-methyl-trans-tridec-2-enoyl-ACPNAD+ oxidoreductase (A-specific) (EAR12M13x), EC 1.3.1.9
   12-methyl-trans-tridec-2-enoyl-ACP + H+ + NADH => 12-methyl-tridecanoyl-ACP + NAD+  (cytosol)
   Genes: B464_RS05670

60. 12-methyl-tridecanoyl-ACPmalonyl-[acyl-carrier-protein] C-acyltransferase (decarboxylating) (3OAS12M13), EC 2.3.1.41
   12-methyl-tridecanoyl-ACP + H+ + Malonyl-[acyl-carrier protein] => 14-methyl-3-oxo-pentadecanoyl-ACP + acyl carrier protein + CO2  (cytosol)
   Genes: B464_RS05540 and B464_RS05535

61. 14-methyl-3-oxo-pentadecanoyl-ACPNADP+ oxidoreductase (3OAR14M15), EC 1.1.1.100
   14-methyl-3-oxo-pentadecanoyl-ACP + H+ + NADPH <=> 14-methyl-3-hydroxy-pentadecanoyl-ACP + NADP+  (cytosol)
   Genes: B464_RS07150

62. 14-methyl-trans-pentadec-2-enoyl-ACPNAD+ oxidoreductase (A-specific) (EAR14M15x), EC 1.3.1.9
   14-methyl-trans-pentadec-2-enoyl-ACP + H+ + NADH => 14-methyl-pentadecanoyl-ACP + NAD+  (cytosol)
   Genes: B464_RS05670

63. 4-methyl-trans-pent-2-enoyl-ACPNAD+ oxidoreductase (A-specific) (EAR4M5x), EC 1.3.1.9
   4-methyl-trans-pent-2-enoyl-ACP + H+ + NADH => 4-methyl-pentanoyl-ACP + NAD+  (cytosol)
   Genes: B464_RS05670

64. 4-methyl-pentanoyl-ACPmalonyl-[acyl-carrier-protein] C-acyltransferase (decarboxylating) (3OAS4M5), EC 2.3.1.41
   4-methyl-pentanoyl-ACP + H+ + Malonyl-[acyl-carrier protein] => 6-methyl-3-oxo-heptanoyl-ACP + acyl carrier protein + CO2  (cytosol)
   Genes: B464_RS05535 and B464_RS05540

65. 6-methyl-3-oxo-heptanoyl-ACPNADP+ oxidoreductase (3OAR6M7), EC 1.1.1.100
   6-methyl-3-oxo-heptanoyl-ACP + H+ + NADPH <=> 6-methyl-3-hydroxy-heptanoyl-ACP + NADP+  (cytosol)
   Genes: B464_RS07150

66. 6-methyl-trans-hept-2-enoyl-ACPNAD+ oxidoreductase (A-specific) (EAR6M7x), EC 1.3.1.9
   6-methyl-trans-hept-2-enoyl-ACP + H+ + NADH => 6-methyl-heptanoyl-ACP + NAD+  (cytosol)
   Genes: B464_RS05670

67. 6-methyl-heptanoyl-ACPmalonyl-[acyl-carrier-protein] C-acyltransferase (decarboxylating) (3OAS6M7), EC 2.3.1.41
   6-methyl-heptanoyl-ACP + H+ + Malonyl-[acyl-carrier protein] => 8-methyl-3-oxo-nonanoyl-ACP + acyl carrier protein + CO2  (cytosol)
   Genes: B464_RS05540 and B464_RS05535

68. 8-methyl-3-oxo-nonanoyl-ACPNADP+ oxidoreductase (3OAR8M9), EC 1.1.1.100
   8-methyl-3-oxo-nonanoyl-ACP + H+ + NADPH <=> 8-methyl-3-hydroxy-nonanoyl-ACP + NADP+  (cytosol)
   Genes: B464_RS07150

69. 8-methyl-trans-non-2-enoyl-ACPNAD+ oxidoreductase (A-specific) (EAR8M9x), EC 1.3.1.9
   8-methyl-trans-non-2-enoyl-ACP + H+ + NADH => 8-methyl-nonanoyl-ACP + NAD+  (cytosol)
   Genes: B464_RS05670

70. 8-methyl-nonanoyl-ACPmalonyl-[acyl-carrier-protein] C-acyltransferase (decarboxylating) (3OAS8M9), EC 2.3.1.41
   8-methyl-nonanoyl-ACP + H+ + Malonyl-[acyl-carrier protein] => 10-methyl-3-oxo-undecanoyl-ACP + acyl carrier protein + CO2  (cytosol)
   Genes: B464_RS05535 and B464_RS05540

71. 10-methyl-3-oxo-undecanoyl-ACPNADP+ oxidoreductase (3OAR10M11), EC 1.1.1.100
   10-methyl-3-oxo-undecanoyl-ACP + H+ + NADPH <=> 10-methyl-3-hydroxy-undecanoyl-ACP + NADP+  (cytosol)
   Genes: B464_RS07150

72. 2-Methylprop-2-enoyl-CoA (2-Methylbut-2-enoyl-CoA) (ECOAH9), EC 4.2.1.17
   2-methylcrotonoyl-CoA(4-) + H2O <=> (2S,3S)-3-hydroxy-2-methylbutanoyl-CoA(4-)  (cytosol)
   Genes: B464_RS16890

73. 3-hydroxyacyl-CoA dehydrogenase (2-Methylacetoacetyl-CoA) (HACD9), EC 1.1.1.35
   (2S,3S)-3-hydroxy-2-methylbutanoyl-CoA(4-) + NAD+ <=> 2-methylacetoacetyl-CoA(4-) + H+ + NADH  (cytosol)
   Genes: B464_RS16890 and (B464_RS16890 or B464_RS13770)

74. Fatty-Acid- Coenzyme A Ligase (Tetradecanoate) (FACOAL140i), EC 6.2.1.3
   ATP + CoA + tetradecanoate (n-C14:0) => AMP + Diphosphate + Tetradecanoyl-CoA (n-C14:0CoA)  (cytosol)
   Genes: B464_RS16900 or B464_RS16645 or B464_RS03685

75. C160 Fatty Acid Activation (FACOAL160i), EC 6.2.1.3
   ATP + CoA + Hexadecanoate (n-C16:0) => AMP + Palmitoyl-CoA (n-C16:0CoA) + Diphosphate  (cytosol)
   Genes: B464_RS16900 or B464_RS03685 or B464_RS16645

76. Fatty-Acid- Coenzyme A Ligase (Hexadecenoate) (FACOAL161)
   ATP + CoA + Hexadecenoate (n-C16:1) <=> AMP + Hexadecenoyl-CoA (n-C16:1CoA) + Diphosphate  (cytosol)
   Genes: B464_RS03685 or B464_RS16645 or B464_RS16900

77. C180 Fatty Acid Activation (FACOAL180i), EC 6.2.1.3
   ATP + CoA + octadecanoate (n-C18:0) => AMP + Diphosphate + Stearoyl-CoA (n-C18:0CoA)  (cytosol)
   Genes: B464_RS16900 or B464_RS03685 or B464_RS16645

78. C181 Fatty Acid Activation (FACOAL181i), EC 6.2.1.3
   ATP + CoA + octadecenoate (n-C18:1) => AMP + Octadecenoyl-CoA (n-C18:1CoA) + Diphosphate  (cytosol)
   Genes: B464_RS16900 or B464_RS03685 or B464_RS16645

79. fatty-acid--CoA ligase (ANTEISO15) (FACOALAI15), EC 6.2.1.3
   ATP + CoA + Fatty acid (Anteiso-C15:0) <=> fa4coa,Anteiso-C15:0 CoA Anteisopentadecanoyl-CoA + AMP + Diphosphate  (cytosol)
   Genes: B464_RS16645 or B464_RS03685 or B464_RS16900

80. fatty-acid--CoA ligase (ANTEISO17) (FACOALAI17), EC 6.2.1.3
   ATP + CoA + Fatty acid (Anteiso-C17:0) <=> fa12coa,Anteiso-C17:0 CoA Anteisoheptadecanoyl-CoA + AMP + Diphosphate  (cytosol)
   Genes: B464_RS16900 or B464_RS16645 or B464_RS03685

81. fatty-acid--CoA ligase (ISO14) (FACOALI14), EC 6.2.1.3
   ATP + CoA + Fatty acid (Iso-C14:0) <=> AMP + fa1coa,Iso-C14:0 CoA Isotetradecanoyl-CoA + Diphosphate  (cytosol)
   Genes: B464_RS03685 or B464_RS16645 or B464_RS16900

82. fatty-acid--CoA ligase (ISO15) (FACOALI15), EC 6.2.1.3
   ATP + CoA + Fatty acid (Iso-C15:0) <=> AMP + fa3coa,Iso-C15:0 CoA Isopentadecanoyl-CoA + Diphosphate  (cytosol)
   Genes: B464_RS16900 or B464_RS16645 or B464_RS03685

83. fatty-acid--CoA ligase (ISO16) (FACOALI16), EC 6.2.1.3
   ATP + CoA + Fatty acid (iso-C16:0) <=> AMP + fa6coa,Iso-C16:0 CoA Isohexadecanoyl-CoA + Diphosphate  (cytosol)
   Genes: B464_RS16900 or B464_RS03685 or B464_RS16645

84. fatty-acid--CoA ligase (ISO17) (FACOALI17), EC 6.2.1.3
   ATP + CoA + Fatty acid (Iso-C17:0) <=> AMP + fa11coa, Iso-C17:0 CoA Isoheptadecanoyl-CoA + Diphosphate  (cytosol)
   Genes: B464_RS16900 or B464_RS03685 or B464_RS16645

85. 3-hydroxyacyl-CoA dehydrogenase (acetoacetyl-CoA) (HACD1), EC 1.1.1.35
   Acetoacetyl-CoA + H+ + NADH <=> (S)-3-hydroxybutanoyl-CoA(4-) + NAD+  (cytosol)
   Genes: B464_RS16890 and (B464_RS13770 or B464_RS16890)

86. 3-hydroxyacyl-CoA dehydrogenase (3-oxohexanoyl-CoA) (HACD2), EC 1.1.1.35
   3-Oxohexanoyl-CoA + H+ + NADH <=> (S)-3-Hydroxyhexanoyl-CoA + NAD+  (cytosol)
   Genes: (B464_RS13770 or B464_RS16890) and B464_RS16890

87. 3-hydroxyacyl-CoA dehydrogenase (3-oxooctanoyl-CoA) (HACD3), EC 1.1.1.35
   3-Oxooctanoyl-CoA + H+ + NADH <=> (S)-3-Hydroxyoctanoyl-CoA + NAD+  (cytosol)
   Genes: (B464_RS16890 or B464_RS13770) and B464_RS16890

88. 3-hydroxyacyl-CoA dehydrogenase (3-oxodecanoyl-CoA) (HACD4), EC 1.1.1.35
   3-Oxodecanoyl-CoA + H+ + NADH <=> (S)-3-Hydroxydecanoyl-CoA + NAD+  (cytosol)
   Genes: (B464_RS13770 or B464_RS16890) and B464_RS16890

89. 3-hydroxyacyl-CoA dehydrogenase (3-oxododecanoyl-CoA) (HACD5), EC 1.1.1.35
   3-Oxododecanoyl-CoA + H+ + NADH <=> (S)-3-Hydroxydodecanoyl-CoA + NAD+  (cytosol)
   Genes: B464_RS16890 and (B464_RS16890 or B464_RS13770)

90. 3-hydroxyacyl-CoA dehydrogenase (3-oxotetradecanoyl-CoA) (HACD6), EC 1.1.1.35
   3-Oxotetradecanoyl-CoA + H+ + NADH <=> (S)-3-Hydroxytetradecanoyl-CoA + NAD+  (cytosol)
   Genes: B464_RS16890 and (B464_RS16890 or B464_RS13770)

91. 3-hydroxyacyl-CoA dehydrogenase (3-oxohexadecanoyl-CoA) (HACD7), EC 1.1.1.35
   3-oxopalmitoyl-CoA(4-) + H+ + NADH <=> (S)-3-Hydroxyhexadecanoyl-CoA + NAD+  (cytosol)
   Genes: B464_RS16890 and (B464_RS13770 or B464_RS16890)

92. 3-hydroxyadipyl-CoA dehydrogenase (NADH) (HADPCOADH3), EC 1.1.1.35
   (3S)-3-Hydroxyadipyl-CoA + NAD+ => H+ + NADH + 3-Oxoadipyl-CoA  (cytosol)
   Genes: (B464_RS16890 or B464_RS13770) and B464_RS16890

93. beta-ketoacyl-ACP synthase (KAS14), EC 2.3.1.41
   Acetyl-ACP + H+ + Malonyl-[acyl-carrier protein] => acyl carrier protein + Acetoacetyl-ACP + CO2  (cytosol)
   Genes: B464_RS05540 and B464_RS05535

94. 3-oxoacyl-[acyl-carrier-protein] reductase (n-C4:0) (3OAR40), EC 1.1.1.100
   Acetoacetyl-ACP + H+ + NADPH <=> (3R)-3-Hydroxyacyl-[acyl-carrier protein] + NADP+  (cytosol)
   Genes: B464_RS07150

95. 3-hydroxyacyl-[acyl-carrier-protein] dehydratase (n-C4:0) (3HAD40), EC 4.2.1.59
   (3R)-3-Hydroxyacyl-[acyl-carrier protein] => But-2-enoyl-[acyl-carrier protein] + H2O  (cytosol)

96. enoyl-[acyl-carrier-protein] reductase (NADH) (n-C4:0) (EAR40x), EC 1.3.1.9
   But-2-enoyl-[acyl-carrier protein] + H+ + NADH => Butyryl-ACP (n-C4:0ACP) + NAD+  (cytosol)
   Genes: B464_RS05670

97. 3-oxoacyl-[acyl-carrier-protein] synthase (n-C6:0) (3OAS60), EC 2.3.1.41
   Butyryl-ACP (n-C4:0ACP) + H+ + Malonyl-[acyl-carrier protein] => 3-Oxohexanoyl-[acyl-carrier protein] + acyl carrier protein + CO2  (cytosol)
   Genes: B464_RS05540 and B464_RS05535

98. 3-oxoacyl-[acyl-carrier-protein] reductase (n-C6:0) (3OAR60), EC 1.1.1.100
   3-Oxohexanoyl-[acyl-carrier protein] + H+ + NADPH <=> (R)-3-Hydroxyhexanoyl-[acyl-carrier protein] + NADP+  (cytosol)
   Genes: B464_RS07150

99. 3-hydroxyacyl-[acyl-carrier-protein] dehydratase (n-C6:0) (3HAD60), EC 4.2.1.59
   (R)-3-Hydroxyhexanoyl-[acyl-carrier protein] => H2O + trans-Hex-2-enoyl-[acyl-carrier protein]  (cytosol)

100. enoyl-[acyl-carrier-protein] reductase (NADH) (n-C6:0) (EAR60x), EC 1.3.1.9
   H+ + NADH + trans-Hex-2-enoyl-[acyl-carrier protein] => Hexanoyl-ACP (n-C6:0ACP) + NAD+  (cytosol)
   Genes: B464_RS05670

101. 3-oxoacyl-[acyl-carrier-protein] synthase (n-C8:0) (3OAS80), EC 2.3.1.41
   H+ + Hexanoyl-ACP (n-C6:0ACP) + Malonyl-[acyl-carrier protein] => 3-Oxooctanoyl-[acyl-carrier protein] + acyl carrier protein + CO2  (cytosol)
   Genes: B464_RS05540 and B464_RS05535

102. 3-oxoacyl-[acyl-carrier-protein] reductase (n-C8:0) (3OAR80), EC 1.1.1.100
   3-Oxooctanoyl-[acyl-carrier protein] + H+ + NADPH <=> (R)-3-Hydroxyoctanoyl-[acyl-carrier protein] + NADP+  (cytosol)
   Genes: B464_RS07150

103. 3-hydroxyacyl-[acyl-carrier-protein] dehydratase (n-C8:0) (3HAD80), EC 4.2.1.59
   (R)-3-Hydroxyoctanoyl-[acyl-carrier protein] => H2O + trans-Oct-2-enoyl-[acyl-carrier protein]  (cytosol)

104. enoyl-[acyl-carrier-protein] reductase (NADH) (n-C8:0) (EAR80x), EC 1.3.1.9
   H+ + NADH + trans-Oct-2-enoyl-[acyl-carrier protein] => NAD+ + Octanoyl-ACP (n-C8:0ACP)  (cytosol)
   Genes: B464_RS05670

105. 3-oxoacyl-[acyl-carrier-protein] synthase (n-C10:0) (3OAS100), EC 2.3.1.41
   H+ + Malonyl-[acyl-carrier protein] + Octanoyl-ACP (n-C8:0ACP) => 3-Oxodecanoyl-[acyl-carrier protein] + acyl carrier protein + CO2  (cytosol)
   Genes: B464_RS05540 and B464_RS05535

106. 3-oxoacyl-[acyl-carrier-protein] reductase (n-C10:0) (3OAR100), EC 1.1.1.100
   3-Oxodecanoyl-[acyl-carrier protein] + H+ + NADPH <=> (R)-3-Hydroxydecanoyl-[acyl-carrier protein] + NADP+  (cytosol)
   Genes: B464_RS07150

107. 3-hydroxyacyl-[acyl-carrier-protein] dehydratase (n-C10:0) (3HAD100), EC 4.2.1.59
   (R)-3-Hydroxydecanoyl-[acyl-carrier protein] => H2O + trans-Dec-2-enoyl-[acyl-carrier protein]  (cytosol)

108. enoyl-[acyl-carrier-protein] reductase (NADH) (n-C10:0) (EAR100x), EC 1.3.1.9
   H+ + NADH + trans-Dec-2-enoyl-[acyl-carrier protein] => Decanoyl-ACP (n-C10:0ACP) + NAD+  (cytosol)
   Genes: B464_RS05670

109. 3-oxoacyl-[acyl-carrier-protein] synthase (n-C12:0) (3OAS120), EC 2.3.1.41
   Decanoyl-ACP (n-C10:0ACP) + H+ + Malonyl-[acyl-carrier protein] => 3-Oxododecanoyl-[acyl-carrier protein] + acyl carrier protein + CO2  (cytosol)
   Genes: B464_RS05535 and B464_RS05540

110. 3-oxoacyl-[acyl-carrier-protein] reductase (n-C12:0) (3OAR120), EC 1.1.1.100
   3-Oxododecanoyl-[acyl-carrier protein] + H+ + NADPH <=> (R)-3-Hydroxydodecanoyl-[acyl-carrier protein] + NADP+  (cytosol)
   Genes: B464_RS07150

111. 3-hydroxyacyl-[acyl-carrier-protein] dehydratase (n-C12:0) (3HAD120), EC 4.2.1.59
   (R)-3-Hydroxydodecanoyl-[acyl-carrier protein] => H2O + trans-Dodec-2-enoyl-[acyl-carrier protein]  (cytosol)

112. enoyl-[acyl-carrier-protein] reductase (NADH) (n-C12:0) (EAR120x), EC 1.3.1.9
   H+ + NADH + trans-Dodec-2-enoyl-[acyl-carrier protein] => Dodecanoyl-ACP (n-C12:0ACP) + NAD+  (cytosol)
   Genes: B464_RS05670

113. 3-oxoacyl-[acyl-carrier-protein] synthase (n-C14:0) (3OAS140), EC 2.3.1.41
   Dodecanoyl-ACP (n-C12:0ACP) + H+ + Malonyl-[acyl-carrier protein] => 3-Oxotetradecanoyl-[acyl-carrier protein] + acyl carrier protein + CO2  (cytosol)
   Genes: B464_RS05535 and B464_RS05540

114. 3-oxoacyl-[acyl-carrier-protein] reductase (n-C14:0) (3OAR140), EC 1.1.1.100
   3-Oxotetradecanoyl-[acyl-carrier protein] + H+ + NADPH <=> (R)-3-Hydroxytetradecanoyl-[acyl-carrier protein] + NADP+  (cytosol)
   Genes: B464_RS07150

115. 3-hydroxyacyl-[acyl-carrier-protein] dehydratase (n-C14:0) (3HAD140), EC 4.2.1.59
   (R)-3-Hydroxytetradecanoyl-[acyl-carrier protein] => H2O + trans-Tetradec-2-enoyl-[acyl-carrier protein]  (cytosol)

116. enoyl-[acyl-carrier-protein] reductase (NADH) (n-C14:0) (EAR140x), EC 1.3.1.9
   H+ + NADH + trans-Tetradec-2-enoyl-[acyl-carrier protein] => Myristoyl-ACP (n-C14:0ACP) + NAD+  (cytosol)
   Genes: B464_RS05670

117. 3-oxoacyl-[acyl-carrier-protein] synthase (n-C16:0) (3OAS160), EC 2.3.1.41
   H+ + Malonyl-[acyl-carrier protein] + Myristoyl-ACP (n-C14:0ACP) => 3-Oxohexadecanoyl-[acyl-carrier protein] + acyl carrier protein + CO2  (cytosol)
   Genes: B464_RS05535 and B464_RS05540

118. 3-oxoacyl-[acyl-carrier-protein] reductase (n-C16:0) (3OAR160), EC 1.1.1.100
   3-Oxohexadecanoyl-[acyl-carrier protein] + H+ + NADPH <=> R-3-hydroxypalmitoyl-[acyl-carrier protein] + NADP+  (cytosol)
   Genes: B464_RS07150

119. 3-hydroxyacyl-[acyl-carrier-protein] dehydratase (n-C16:0) (3HAD160), EC 4.2.1.59
   R-3-hydroxypalmitoyl-[acyl-carrier protein] => H2O + trans-Hexadec-2-enoyl-[acyl-carrier protein]  (cytosol)

120. enoyl-[acyl-carrier-protein] reductase (NADH) (n-C16:0) (EAR160x), EC 1.3.1.9
   H+ + NADH + trans-Hexadec-2-enoyl-[acyl-carrier protein] => NAD+ + Palmitoyl-ACP (n-C16:0ACP)  (cytosol)
   Genes: B464_RS05670

121. 3-oxoacyl-[acyl-carrier-protein] synthase (n-C18:0) (3OAS180), EC 2.3.1.41
   H+ + Malonyl-[acyl-carrier protein] + Palmitoyl-ACP (n-C16:0ACP) => 3-Oxooctadecanoyl-[acyl-carrier protein] + acyl carrier protein + CO2  (cytosol)
   Genes: B464_RS05540 and B464_RS05535

122. 3-oxoacyl-[acyl-carrier-protein] reductase (n-C18:0) (3OAR180), EC 1.1.1.100
   3-Oxooctadecanoyl-[acyl-carrier protein] + H+ + NADPH <=> (R)-3-Hydroxyoctadecanoyl-[acyl-carrier protein] + NADP+  (cytosol)
   Genes: B464_RS07150

123. 3-hydroxyacyl-[acyl-carrier-protein] dehydratase (n-C18:0) (3HAD180), EC 4.2.1.59
   (R)-3-Hydroxyoctadecanoyl-[acyl-carrier protein] => H2O + trans-octadec-2-enoyl-[acyl-carrier protein]  (cytosol)

124. enoyl-[acyl-carrier-protein] reductase (NADH) (n-C18:0) (EAR180x), EC 1.3.1.9
   H+ + NADH + trans-octadec-2-enoyl-[acyl-carrier protein] => NAD+ + Octadecanoyl-ACP (n-C18:0ACP)  (cytosol)
   Genes: B464_RS05670

Genes: B464_RS07150, B464_RS05540, B464_RS05535, B464_RS13440, B464_RS16625, B464_RS05670, B464_RS16890, B464_RS16900, B464_RS16645, B464_RS03685, B464_RS13770